Model Exported from COBRA Toolbox (emilpaulitz/PCM): Fructose and mannose metabolism
Organism: an organism or community that the file does not name
18 reactions and 8 genes.

1. D-glucitol:NADP+ 1-oxidoreductase
   NADP+ + D-Sorbitol → NADPH + H+, proton + alpha-D-Glucose  (chloroplast)
   Note: Evidence and GPR from Uniprot or BRENDA

2. ATP:D-fructose-6-phosphate 1-phosphotransferase, EC 2.7.1.11
   Adenosine 5-triphosphate + H+, proton + D-Fructose 6-phosphate → Adenosine 5-diphosphate + Fructose 1,6-bisphosphate  (chloroplast)
   Genes: ATYo_0_2G21980

3. ATP:D-fructose-6-phosphate 1-phosphotransferase, EC 2.7.1.11
   Adenosine 5-triphosphate + H+, proton + D-Fructose 6-phosphate → Adenosine 5-diphosphate + Fructose 1,6-bisphosphate  (chloroplast)
   Genes: ATYo_0_5G60240

4. ATP:D-fructose 6-phosphotransferase
   Adenosine 5-triphosphate + H+, proton + D-Fructose → Adenosine 5-diphosphate + D-Fructose 6-phosphate  (chloroplast)
   Genes: ATYo_0_1G59270

5. ATP:D-fructose-6-phosphate 2-phosphotransferase
   Adenosine 5-triphosphate + H+, proton + D-Fructose 6-phosphate → Adenosine 5-diphosphate + beta-D-Fructose 2,6-bisphosphate  (chloroplast)
   Note: Evidence and GPR from Uniprot or BRENDA

6. D-mannose-6-phosphate aldose-ketose-isomerase
   2 H+, proton + D-Mannose 6-phosphate → D-Fructose 6-phosphate  (chloroplast)
   Note: Evidence and GPR from Uniprot or BRENDA

7. GDP:D-mannose-1-phosphate guanylyltransferase
   H+, proton + D-Mannose 1-phosphate + Guanosine diphosphate → Orthophosphate + GDP-mannose  (chloroplast)
   Note: Evidence and GPR from Uniprot or BRENDA

8. GDP-alpha-D-mannose 4,6-hydro-lyase (GDP-4-dehydro-alpha-D-rhamnose-forming);
   GDP-mannose → H2O, water + GDP-4-dehydro-6-deoxy-D-mannose  (chloroplast)
   Note: Evidence and GPR from Uniprot or BRENDA

9. GDP-L-fucose:NADP+ 4-oxidoreductase (3,5-epimerizing)
   NADPH + H+, proton + GDP-4-dehydro-6-deoxy-D-mannose → NADP+ + GDP-L-fucose  (chloroplast)
   Genes: ATYo_0_1G26840
   Note: Imported from aragem model, gpr from Uniprot

10. D-fructose 1-phosphate D-glyceraldehyde-3-phosphate-lyase (reversible)
   2 H+, proton + glycerone phosphate + D-Glyceraldehyde → D-Fructose 1-phosphate  (chloroplast)
   Genes: ATYo_0_2G10100

11. D-fructose 1-phosphate D-glyceraldehyde-3-phosphate-lyase
   D-Fructose 1-phosphate → 2 H+, proton + glycerone phosphate + D-Glyceraldehyde  (chloroplast)
   Genes: ATYo_0_2G10100

12. D-fructose 1-phosphate D-glyceraldehyde-3-phosphate-lyase (reversible)
   2 H+, proton + glycerone phosphate + D-Glyceraldehyde → D-Fructose 1-phosphate  (chloroplast)
   Genes: ATYo_0_2G21000

13. D-fructose 1-phosphate D-glyceraldehyde-3-phosphate-lyase
   D-Fructose 1-phosphate → 2 H+, proton + glycerone phosphate + D-Glyceraldehyde  (chloroplast)
   Genes: ATYo_0_2G21000

14. D-fructose 1-phosphate D-glyceraldehyde-3-phosphate-lyase (reversible)
   2 H+, proton + glycerone phosphate + D-Glyceraldehyde → D-Fructose 1-phosphate  (chloroplast)
   Genes: ATYo_0_4G46330

15. D-fructose 1-phosphate D-glyceraldehyde-3-phosphate-lyase
   D-Fructose 1-phosphate → 2 H+, proton + glycerone phosphate + D-Glyceraldehyde  (chloroplast)
   Genes: ATYo_0_4G46330

16. ATP:L-fucose 1-phosphotransferase
   Adenosine 5-triphosphate + H+, proton + L-Fucose → Adenosine 5-diphosphate + L-Fucose 1-phosphate  (chloroplast)
   Note: Evidence and GPR from Uniprot or BRENDA

17. D-glyceraldehyde-3-phosphate aldose-ketose-isomerase (reversible), EC 5.3.1.1
   glycerone phosphate → Glyceraldehyde 3-phosphate  (chloroplast)
   Genes: ATYo_0_2G20830

18. D-glyceraldehyde-3-phosphate aldose-ketose-isomerase, EC 5.3.1.1
   Glyceraldehyde 3-phosphate → glycerone phosphate  (chloroplast)
   Genes: ATYo_0_2G20830